One subsystem of Model_iJB785 (dwelkie/iJB785-Matlab-2016-PNAS), a genome-scale metabolic model of Synechococcus elongatus PCC 7942 = FACHB-805: 9 reactions and 11 genes.

1. Isochorismate synthase, EC 5.4.4.2
   Chorismate ⇌ Isochorismate  (cytosol)
   Genes: Synpcc7942_2188

2. 2-succinyl-5-enolpyruvyl-6-hydroxy-3-cyclohexene-1-carboxylate synthase, EC 2.2.1.9
   H+ + Isochorismate + 2-Oxoglutarate → 2-Succinyl-5-enolpyruvyl-6-hydroxy-3-cyclohexene-1-carboxylate + CO2  (cytosol)
   Genes: Synpcc7942_1435

3. 2-succinyl-6-hydroxy-2,4-cyclohexadiene 1-carboxylate synthase, EC 4.2.99.20
   2-Succinyl-5-enolpyruvyl-6-hydroxy-3-cyclohexene-1-carboxylate → Pyruvate + (1R,6R)-6-Hydroxy-2-succinylcyclohexa-2,4-diene-1-carboxylate  (cytosol)
   Genes: Synpcc7942_0774 or Synpcc7942_2527

4. O-succinylbenzoate-CoA synthase, EC 4.2.1.113
   (1R,6R)-6-Hydroxy-2-succinylcyclohexa-2,4-diene-1-carboxylate → H2O + 2-Succinylbenzoate  (cytosol)
   Genes: Synpcc7942_1020

5. O-succinylbenzoate-CoA ligase, EC 6.2.1.26
   CoA + ATP + 2-Succinylbenzoate → AMP + Diphosphate + 2-Succinylbenzoyl-CoA  (cytosol)
   Genes: Synpcc7942_1021

6. 1,4-dihydroxy-2-napthoyl-CoA synthase
   H+ + 2-Succinylbenzoyl-CoA → 1,4-Dihydroxy-2-naphthoyl-CoA + H2O  (cytosol)
   Genes: Synpcc7942_0597

7. 1,4-dihydroxy-2-napthoyl-CoA thioesterase
   1,4-Dihydroxy-2-naphthoyl-CoA + H2O → CoA + H+ + 1,4-Dihydroxy-2-naphthoate  (cytosol)
   Genes: Synpcc7942_1744

8. 1,4-dihydroxy-2-napthoyl phytyltransferase
   1,4-Dihydroxy-2-naphthoate + Phytyl diphosphate + NADP+ → CO2 + Diphosphate + NADPH + 2-Phytyl-1,4-naphthoquinone  (cytosol)
   Genes: Synpcc7942_1366 and Synpcc7942_2508

9. S-adenosylmethionine: 2-demethylphylloquinone methyltransferase
   S-Adenosyl-L-methionine + 2-Phytyl-1,4-naphthoquinone → S-Adenosyl-L-homocysteine + Phylloquinone + H+  (cytosol)
   Genes: Synpcc7942_1099

Subsystem: Phylloquinone biosynthesis